Phenazine biosynthesis in Pseudomonas aeruginosa PAO1
Subsystem of iPae_1146 (maxm4/paSAmcs), a genome-scale metabolic model of Pseudomonas aeruginosa PAO1. It holds 8 reactions and 20 genes.

1. phenazine-1-carboxylic acid synthesis, step 1, EC 2.6.1.86
   L-Glutamine + Chorismate ⇌ L-Glutamate + 2-amino-2-deoxyisochorismic acid  (cytoplasm)
   Genes: phzE1 or phzE2

2. phenazine-1-carboxylic acid synthesis, step 2
   H2O + 2-amino-2-deoxyisochorismic acid ⇌ H+ + Pyruvate + trans-2,3-dihydro-3-hydroxyanthranilic acid  (cytoplasm)
   Genes: phzD1 or phzD2

3. phenazine-1-carboxylic acid synthesis, step 3
   2 trans-2,3-dihydro-3-hydroxyanthranilic acid ⇌ 4 H+ + 2 H2O + CO2 + phenazine-1-carboxylic acid  (cytoplasm)
   Genes: (phzA2 and phzB2 and phzC2 and phzF2 and phzG2) or (phzA1 and phzB1 and phzC1 and phzF1 and phzG1)

4. pyocyanin synthesis
   NADH + H+ + O2 + phenazine-1-carboxylic acid ⇌ NAD + H2O + CO2 + 1-hydroxyphenazine  (cytoplasm)
   Genes: phzS

5. phenazine-1-carboxamide synthetase
   H2O + ATP + L-Glutamine + phenazine-1-carboxylic acid ⇌ 2 H+ + L-Glutamate + PPi + AMP + phenazine-1-carboxamide  (cytoplasm)
   Genes: phzH

6. probable phenazine-specific methyltransferase
   S-Adenosyl-L-methionine + phenazine-1-carboxylic acid ⇌ S-Adenosyl-homocysteine + 5-methylphenazine-1-carboxylic acid betaine  (cytoplasm)
   Genes: phzM

7. pyocyanin synthesis
   NADH + H+ + O2 + 5-methylphenazine-1-carboxylic acid betaine ⇌ NAD + H2O + CO2 + pyocyanin  (cytoplasm)
   Genes: phzS

8. alanine transaminase
   L-Alanine + Pyridoxal phosphate ⇌ Pyruvate + Pyridoxamine phosphate  (cytoplasm)
   Genes: glyA1 or glyA2 or glyA3

Genes: phzS, phzA2, phzB2, phzC2, phzF2, phzG2, phzA1, phzB1, phzC1, phzF1, phzG1, phzD1, phzD2, phzE1, phzE2, glyA1, glyA2, glyA3, phzH, phzM